Phosphonate and phosphinate metabolism in Xanthomonas citri subsp. citri Aw12879
Subsystem of Path2Models BMID000000142287, a genome-scale metabolic model of Xanthomonas citri subsp. citri Aw12879. It holds 2 reactions and 3 genes.
The model assigns no subsystems; reactions are grouped by the KEGG pathway of their KEGG reaction, so a group may be only a fragment of its pathway. Arrows are two-way because the pipeline did not curate directions.

reaction | equation | compartment | EC | gene rule | PMID
Phosphonoacetate phosphonohydrolase | H2O + hydrogen phosphonatoacetate(2-) <=> H(+) + acetate + phosphate | intracellular | 3.11.1.2 | XCAW_02985 | -
acetyl-CoA:demethylphosphinothricin N-acetyltransferase | H(+) + CoA + N-acetyl demethylphosphinothricin <=> acetyl-CoA(4-) + demethyl-phosphinothricin | intracellular | 2.3.1.- | XCAW_01969 or XCAW_04551 | -

Genes: XCAW_02985, XCAW_01969, XCAW_04551